Novobiocin biosynthesis in Arcobacter butzleri ED-1
Subsystem of Path2Models BMID000000141437, a genome-scale metabolic model of Arcobacter butzleri ED-1. It holds 2 reactions and 3 genes.
The model assigns no subsystems; reactions are grouped by the KEGG pathway of their KEGG reaction, so a group may be only a fragment of its pathway. Arrows are two-way because the pipeline did not curate directions.

- 2-oxoglutarate + L-tyrosine zwitterion <-> 3-(4-hydroxyphenyl)pyruvate + L-glutamate in the intracellular. L-tyrosine:2-oxoglutarate aminotransferase (EC 2.6.1.1, 2.6.1.5, 2.6.1.57, 2.6.1.9), encoded by ABED_0873 or ABED_1933.
- prephenate + NAD(+) <-> NADH(2-) + CO(2) + 3-(4-hydroxyphenyl)pyruvate in the intracellular. Prephenate:NAD+ oxidoreductase(decarboxylating) (EC 1.3.1.12, 1.3.1.43, 1.3.1.52), encoded by ABED_1132.